One subsystem of SRR9275227.asm1 (Gibbons-Lab/2021_microbiome_course_data), a genome-scale metabolic model of an organism or community that the file does not name: 7 reactions and 4 genes.
The model file names no subsystems; reactions are grouped by the subsystem or pathway that their identifiers have in BiGG, VMH, KEGG or MetaCyc, so a group may be only a fragment of its pathway.

1. CELBt2
   Cellobiose [extracellular space] + H+ [extracellular space] => Cellobiose [cytosol] + H+ [cytosol]
   Genes: k141_64_52

2. GALt2_3
   Beta D-Galactose [extracellular space] + H+ [extracellular space] => Beta D-Galactose [cytosol] + H+ [cytosol]
   Genes: k141_64_52

3. GLCAt2
   Alpha D-glucose [extracellular space] + H+ [extracellular space] => Alpha D-glucose [cytosol] + H+ [cytosol]
   Genes: k141_64_52

4. MALt3r
   H+ [extracellular space] + L-Malate [cytosol] => H+ [cytosol] + L-Malate [extracellular space]
   Genes: k141_38_120

5. NAt6
   H+ [extracellular space] + Sodium [extracellular space] => H+ [cytosol] + Sodium [cytosol]
   Genes: k141_12_3

6. D sorbitol transport in via proton symport
   H+ [extracellular space] + D-Sorbitol [extracellular space] => H+ [cytosol] + D-Sorbitol [cytosol]
   Genes: k141_64_52

7. XANt3
   Uracil [extracellular space] + Xanthine [extracellular space] => Uracil [cytosol] + Xanthine [cytosol]
   Genes: k141_72_21

Subsystem: Secondary transporters